Generic genome-scale metabolic model of Homo sapiens (QuantitativeBiology/ai-hackathon-humangem): Phenylalanine metabolism
Organism: Homo sapiens
6 reactions and 3 genes.

reaction | equation | compartment | EC | gene rule | PMID
Phenylalanine Transaminase, Mitochondrial | AKG + phenylalanine <-> glutamate + phenylpyruvate | mitochondria | 2.6.1.58 | GOT2 or TAT | -
Formation of Phenyl-Lactate | NAD+ + Phenyllactate <-> H+ + NADH + phenylpyruvate | cytosol | 1.1.1.28 | - | -
Hydroxylation of 3- (3-Hydroxyphenyl)Propionate | H+ + NADPH + O2 + 3-(3-Hydroxy-Phenyl)Propionate -> H2O + NADP+ + 3-(3-Hydroxy-Phenyl)Propionate Hydroxy Derivative | cytosol | 3.1.1.4 | - | 11375750
Glucuronidation of 3- (3-Hydroxyphenyl)Propionate Hydroxy Derivative | UDP-glucuronate + 3-(3-Hydroxy-Phenyl)Propionate Hydroxy Derivative -> H+ + UDP + 3-(3-Hydroxy-Phenyl)Propionate Hydroxy Derivative Glucuronide | cytosol | - | - | 11375750
phenylacetate-CoA ligase, mitochondrial | ATP + CoA + phenylacetate -> AMP + phenylacetyl-CoA + PPi | mitochondria | - | - | -
Glycine-N-Acetyltransferase | glycine + phenylacetyl-CoA <-> CoA + H+ + phenylacetylglycine | mitochondria | 2.3.1.13 | GLYAT | 18854818, 21591676